Pathway: Quorum sensing - Burkholderia sp. HB1
KEGG pathway buq02024
Organism: Burkholderia sp. HB1 (Prokaryotes > Bacteria > Betaproteobacteria > Burkholderia)
Projected from a reference pathway through KEGG orthologs, so not all of it need apply to this organism.
Class: Cellular Processes > Cellular community - prokaryotes

## Interactions and regulation (reference wiring, genes placed by orthology)
Key: -> activation, -| inhibition, => induced expression, =| repressed expression, --- binding, -+- dissociation, ..> indirect effect, -/- lost interaction, ... state change.
AC233_27765 [lasI] is linked to AC233_27775 [lasR] via N-3-Oxo-dodecanoyl-L-homoserine lactone
AC233_27775 [lasR] => AC233_27765 [lasI]; AC233_15950 [trpE]; AC233_15955 [trpG]
AC233_31380 [qseC]/AC233_31695 [qseC]/AC233_33730 [qseC] -> AC233_31385 [qseB]/AC233_31700 [qseB]/AC233_33735 [qseB]; AC233_05215 [kdpE] (phosphorylation)
AC233_31385 [qseB]/AC233_31700 [qseB]/AC233_33735 [qseB] => AC233_17410 [flhD]/AC233_28950 [flhD]; AC233_17405 [flhC]/AC233_28945 [flhC]
AC233_20750 [rpfF] is linked to AC233_20745 [gmr] via cis-2-Dodecenoic acid
AC233_26320 [crp] => AC233_30510 [zur]
AC233_06295 [qsmR] => AC233_17405 [flhC]/AC233_28945 [flhC]; AC233_17410 [flhD]/AC233_28950 [flhD]

## Genes
AC233_27625: chemotaxis protein CheY [K10916; EC 2.7.13.3, 3.1.3.-]
AC233_09300: nucleoprotein, Hfg, host factor I [K03666]
AC233_11515: protein hfq [K03666]
AC233_27765: acyl-homoserine-lactone synthase [K13060; EC 2.3.1.184]
AC233_27775: LuxR family transcriptional regulator [K18304]
AC233_15950: anthranilate synthase component I [K01657; EC 4.1.3.27]
AC233_15955: anthranilate synthase subunit II [K01658; EC 4.1.3.27]
AC233_03250: rhamnosyltransferase [K12990; EC 2.4.1.-]
AC233_02425: phospho-2-dehydro-3-deoxyheptonate aldolase [K01626; EC 2.5.1.54]
AC233_29435: phospho-2-dehydro-3-deoxyheptonate aldolase [K01626; EC 2.5.1.54]
AC233_31380: histidine kinase [K07645; EC 2.7.13.3]
AC233_31695: histidine kinase [K07645; EC 2.7.13.3]
AC233_33730: histidine kinase [K07645; EC 2.7.13.3]
AC233_31385: regulator [K07666]
AC233_31700: regulator [K07666]
AC233_33735: regulator [K07666]
AC233_17410: transcriptional regulator [K02403]
AC233_28950: flagellar transcriptional regulator FlhD [K02403]
AC233_17405: transcriptional regulator [K02402]
AC233_28945: flagellar transcriptional regulator FlhC [K02402]
AC233_05215: Fis family transcriptional regulator [K07667]
AC233_21285: glutamate decarboxylase [K01580; EC 4.1.1.15]
AC233_01415: iron ABC transporter substrate-binding protein [K02055]
AC233_05005: spermidine/putrescine ABC transporter substrate-binding protein [K02055]
AC233_06565: ABC transporter substrate-binding protein [K02055]
AC233_12025: ABC transporter substrate-binding protein [K02055]
AC233_23715: spermidine/putrescine ABC transporter substrate-binding protein [K02055]
AC233_23785: ABC transporter substrate-binding protein [K02055]
AC233_25720: spermidine/putrescine ABC transporter substrate-binding protein [K02055]
AC233_27790: ABC transporter substrate-binding protein [K02055]
AC233_28465: spermidine/putrescine ABC transporter substrate-binding protein [K02055]
AC233_32880: branched-chain amino acid ABC transporter substrate-binding protein [K02055]
AC233_01425: spermidine/putrescine ABC transporter permease [K02053]
AC233_04995: polyamine ABC transporter permease [K02053]
AC233_06575: ABC transporter permease [K02053]
AC233_12030: ABC transporter permease [K02053]
AC233_12035: ABC transporter permease [K02053]
AC233_23800: ABC transporter permease [K02053]
AC233_25710: polyamine ABC transporter permease [K02053]
AC233_27805: ABC transporter permease [K02053]
AC233_28485: ABC transporter permease [K02053]
AC233_32865: ABC transporter permease [K02053]
AC233_01420: acriflavin resistance protein [K02054]
AC233_05000: ABC transporter permease [K02054]
AC233_23805: ABC transporter permease [K02054]
AC233_25715: polyamine ABC transporter substrate-binding protein [K02054]
AC233_27800: ABC transporter permease [K02054]
AC233_28490: ABC transporter permease [K02054]
AC233_32870: ABC transporter permease [K02054]
AC233_01430: spermidine/putrescine ABC transporter ATPase [K02052]
AC233_05010: spermidine/putrescine ABC transporter ATPase [K02052]
AC233_06570: ABC transporter [K02052]
AC233_12040: ABC transporter ATP-binding protein [K02052]
AC233_23820: ABC transporter ATP-binding protein [K02052]
AC233_25725: spermidine/putrescine ABC transporter ATPase [K02052]
AC233_27795: spermidine/putrescine ABC transporter ATP-binding protein [K02052]
AC233_28495: spermidine/putrescine ABC transporter ATPase [K02052]
AC233_32875: spermidine/putrescine ABC transporter ATPase [K02052]
AC233_00855: branched-chain amino acid ABC transporter substrate-binding protein [K01999]
AC233_01265: branched-chain amino acid ABC transporter substrate-binding protein [K01999]
AC233_03610: branched-chain amino acid ABC transporter substrate-binding protein [K01999]
AC233_05345: ABC transporter permease [K01999]
AC233_06055: amino acid ABC transporter substrate-binding protein [K01999]
AC233_14195: branched-chain amino acid ABC transporter substrate-binding protein [K01999]
AC233_17595: amino acid ABC transporter substrate-binding protein [K01999]
AC233_17705: branched-chain amino acid ABC transporter substrate-binding protein [K01999]
AC233_17710: branched-chain amino acid ABC transporter substrate-binding protein [K01999]
AC233_17725: ABC transporter permease [K01999]
AC233_20980: branched-chain amino acid ABC transporter substrate-binding protein [K01999]
AC233_24665: branched-chain amino acid ABC transporter substrate-binding protein [K01999]
AC233_27660: amino acid ABC transporter substrate-binding protein [K01999]
AC233_28075: ABC transporter substrate-binding protein [K01999]
AC233_33875: amino acid ABC transporter substrate-binding protein [K01999]
AC233_12625: ABC transporter permease [K01997]
AC233_14190: ABC transporter permease [K01997]
AC233_17700: ABC transporter permease [K01997]
AC233_17720: ABC transporter permease [K01997]
AC233_20975: ABC transporter permease [K01997]
AC233_24660: ABC transporter permease [K01997]
AC233_28045: ABC transporter permease [K01997]
AC233_12620: branched-chain amino acid ABC transporter permease [K01998]
AC233_14185: ABC transporter ATP-binding protein [K01998]
AC233_17695: hypothetical protein [K01995]
AC233_17715: ABC transporter permease [K01998]
AC233_20970: sugar ABC transporter ATPase [K01995]
AC233_24655: ABC transporter permease [K01998]
AC233_12615: ABC transporter [K01995]
AC233_14180: ABC transporter [K01995]
AC233_17735: amino acid ABC transporter ATP-binding protein [K01995]
AC233_24650: ABC transporter [K01995]
AC233_28050: ABC transporter [K01995]
AC233_12610: mannosyltransferase [K01996]
AC233_14175: ABC transporter ATP-binding protein [K01996]
AC233_17690: metal-dependent hydrolase [K01996]
AC233_17730: histidinol dehydrogenase [K01996]
AC233_20965: ABC transporter ATP-binding protein [K01996]
AC233_24645: ABC transporter [K01996]
AC233_28055: ABC transporter [K01996]
AC233_10475: beta-lactamase [K13075; EC 3.1.1.81]
AC233_20750: enoyl-CoA hydratase [K13816]
AC233_20745: RNase II stability modulator [K14051; EC 3.1.4.52]
AC233_09270: long-chain fatty acid--CoA ligase [K01897; EC 6.2.1.3]
AC233_14550: AMP-binding protein [K01897; EC 6.2.1.3]
AC233_15850: long-chain fatty acid--CoA ligase [K01897; EC 6.2.1.3]
AC233_29570: AMP-dependent synthetase [K01897; EC 6.2.1.3]
AC233_26320: Crp/Fnr family transcriptional regulator [K10914]
AC233_30510: Fur family transcriptional regulator [K09823]
AC233_06295: IclR family transcriptional regulator [K20329]
AC233_30820: GTP cyclohydrolase [K01497; EC 3.5.4.25]
AC233_13960: diaminohydroxyphosphoribosylaminopyrimidine deaminase [K11752; EC 3.5.4.26, 1.1.1.193]
AC233_04975: RND transporter [K18139]
AC233_06735: MarR family transcriptional regulator [K18139]
AC233_09445: MarR family transcriptional regulator [K18139]
AC233_12495: RND transporter [K18139]
AC233_14780: multidrug transporter [K18139]
AC233_17895: RND transporter [K18139]
AC233_21210: RND transporter [K18139]
AC233_27065: membrane protein [K18139]
AC233_31595: RND transporter [K18139]
AC233_31890: multidrug transporter [K18139]
AC233_28530: peptide ABC transporter substrate-binding protein [K15580]
oppB (AC233_28525): oligopeptide transporter permease [K15581]
AC233_28520: peptide ABC transporter permease [K15582]
oppD (AC233_28515): oligopeptide transporter ATP-binding component [K15583]
AC233_28510: peptide ABC transporter ATP-binding protein [K10823]
AC233_06810: ABC transporter substrate-binding protein [K02035]
AC233_14375: peptide ABC transporter substrate-binding protein [K02035]
AC233_24355: ABC transporter substrate-binding protein [K02035]
AC233_27685: ABC transporter substrate-binding protein [K02035]
AC233_32170: ABC transporter substrate-binding protein [K02035]
AC233_32195: ABC transporter substrate-binding protein [K02035]
AC233_32205: ABC transporter substrate-binding protein [K02035]
AC233_32450: ABC transporter substrate-binding protein [K02035]
AC233_14380: peptide ABC transporter permease [K02033]
AC233_24350: ABC transporter permease [K02033]
AC233_27680: peptide ABC transporter permease [K02033]
AC233_32175: ABC transporter permease [K02033]
AC233_32455: peptide ABC transporter [K02033]
AC233_14385: peptide ABC transporter permease [K02034]
AC233_24345: DNA-directed RNA polymerase subunit alpha [K02034]
AC233_27675: D-ala-D-ala transporter subunit [K02034]
AC233_32180: ABC transporter permease [K02034]
AC233_32460: diguanylate cyclase [K02034]
AC233_14390: ABC transporter ATP-binding protein [K02031]
AC233_24340: ABC transporter [K02031]
AC233_27670: peptide ABC transporter ATP-binding protein [K02031]
AC233_32185: glutathione ABC transporter ATP-binding protein [K02031]
dppD (AC233_32440): peptide ABC transporter ATP-binding protein [K02031]
AC233_27665: ABC transporter [K02032]
AC233_32445: peptide ABC transporter ATPase [K02032]
AC233_18010: insertase [K03217]
AC233_16745: preprotein translocase subunit SecE [K03073]
AC233_05370: preprotein translocase subunit SecG [K03075]
secY (AC233_16575): preprotein translocase subunit SecY [K03076]
AC233_02335: preprotein translocase subunit YajC [K03210]
secA (AC233_15745): preprotein translocase subunit SecA [K03070; EC 7.4.2.8]
AC233_01700: cell division protein FtsY [K03110]
AC233_01530: preprotein translocase subunit SecB [K03071]
AC233_15635: signal recognition particle [K03106; EC 3.6.5.4]
AC233_12280: phospholipase C [K01114; EC 3.1.4.3]
AC233_26495: phospholipase C [K01114; EC 3.1.4.3]
AC233_27155: phospholipase [K01114; EC 3.1.4.3]
AC233_29305: phosphoesterase [K01114; EC 3.1.4.3]
AC233_33355: phospholipase C [K01114; EC 3.1.4.3]
